AGORA2 Escherichia coli UMNF18: Pentose and glucuronate interconversions
Organism: Escherichia coli UMNF18
16 reactions and 16 genes.

1. arabinose-5-phosphate isomerase (A5PISO), EC 5.3.1.13
   D-ribulose 5-phosphate(2-) <=> D-Arabinose 5-phosphate  (cytosol)
   Genes: UMNF18_RS07870

2. altronate hydrolase (ALTRH), EC 4.2.1.7
   D-Altronate => 2-Dehydro-3-deoxy-D-gluconate + H2O  (cytosol)
   Genes: UMNF18_RS08380

3. 2-dehydro-3-deoxygluconokinase (DDGLK), EC 2.7.1.178, 2.7.1.45
   2-Dehydro-3-deoxy-D-gluconate + ATP => 2-Dehydro-3-deoxy-D-gluconate 6-phosphate + ADP + H+  (cytosol)
   Genes: UMNF18_RS06310

4. L-arabinose isomerase (ARAI), EC 5.3.1.4
   L-arabinose <=> L-Ribulose  (cytosol)
   Genes: UMNF18_RS25675

5. glucuronate isomerase (D-glucuronate) (GUI1), EC 5.3.1.12
   D-glucuronate <=> D-Fructuronate  (cytosol)
   Genes: UMNF18_RS08375

6. Mannonate oxidoreductase (MANAO), EC 1.1.1.57
   D-Mannonate + NAD+ <=> D-Fructuronate + H+ + NADH  (cytosol)
   Genes: UMNF18_RS02065 or UMNF18_RS17045

7. glucuronate isomerase (D-galacturonate) (GUI2), EC 5.3.1.12
   D-Galacturonate <=> D-Tagaturonate  (cytosol)
   Genes: UMNF18_RS08375

8. tagaturonate reductase (TAGURr), EC 1.1.1.58
   D-Altronate + NAD+ <=> H+ + NADH + D-Tagaturonate  (cytosol)
   Genes: UMNF18_RS17150

9. 3-keto-L-gulonate 6-phosphate decarboxylase (KG6PDC), EC 4.1.1.85
   3-keto-L-gulonate-6-phosphate + H+ => CO2 + L-Xylulose 5-phosphate  (cytosol)
   Genes: UMNF18_RS02965

10. L-ribulose-5-phosphate 3-epimerase (RB5PE), EC 5.1.3.22, 5.-.-.-
   L-Ribulose 5-phosphate <=> L-Xylulose 5-phosphate  (cytosol)
   Genes: 1050617.5.4217_38.peg or 1050617.5.5059_37.peg

11. D-mannonate hydrolyase (MNNH), EC 4.2.1.8
   D-Mannonate => 2-Dehydro-3-deoxy-D-gluconate + H2O  (cytosol)
   Genes: UMNF18_RS02070

12. L-ribulose-phosphate 4-epimerase (RBP4E), EC 5.1.3.4
   L-Ribulose 5-phosphate <=> D-xylulose 5-phosphate(2-)  (cytosol)
   Genes: UMNF18_RS25680

13. Rhamnulokinase (RMK2), EC 2.7.1.5
   ATP + L-xylulose <=> ADP + H+ + L-Xylulose 1-phosphate  (cytosol)
   Genes: UMNF18_RS04445

14. xylose isomerase (XYLI1), EC 5.3.1.5
   aldehydo-D-xylose <=> D-xylulose  (cytosol)
   Genes: UMNF18_RS06090

15. 3-Dehydro-L-gulonate:NAD+ 2-oxidoreductase (3DGUR), EC 1.1.1.130
   3-dehydro-L-gulonate + NADP+ <=> (4R,5S)-4,5,6-trihydroxy-2,3-dioxohexanoate + H+ + NADPH  (cytosol)
   Genes: UMNF18_RS06045

16. 2,3 dioxo-L-gulonate reductase (DOGULNR), EC 1.1.1.-
   (4R,5S)-4,5,6-trihydroxy-2,3-dioxohexanoate + H+ + NADH => 3-dehydro-L-gulonate + NAD+  (cytosol)
   Genes: UMNF18_RS06045